Pathway: Pentose and glucuronate interconversions - Mycobacterium tuberculosis HKBS1
KEGG pathway mtq00040
Organism: Mycobacterium tuberculosis HKBS1 (Prokaryotes > Bacteria > Actinomycetota > Mycobacterium)
Projected from a reference pathway through KEGG orthologs, so not all of it need apply to this organism.
Class: Metabolism > Carbohydrate metabolism

Reactions
* UDP-glucose <=> UDP-glucuronate. UDP-glucose + H2O + 2 NAD+ <=> UDP-glucuronate + 2 NADH + 2 H+ (R00286, EC 1.1.1.22). Catalysed by UDPglucose 6-dehydrogenase: udgA (HKBS1_0339).
* D-Xylulose <=> D-Xylulose 5-phosphate. ATP + D-Xylulose <=> ADP + D-Xylulose 5-phosphate (R01639, EC 2.7.1.17). Catalysed by xylulokinase: xylB (HKBS1_0765).
* D-Glucose 1-phosphate => UDP-glucose. UTP + D-Glucose 1-phosphate <=> Diphosphate + UDP-glucose (R00289, EC 2.7.7.9). Catalysed by UTP--glucose-1-phosphate uridylyltransferase: galU (HKBS1_1045).
* D-Ribulose 5-phosphate <=> D-Xylulose 5-phosphate (R01529, EC 5.1.3.1). Catalysed by ribulose-phosphate 3-epimerase: rpe (HKBS1_1502).
* D-Ribulose 1-phosphate <=> Glycerone phosphate + Glycolaldehyde (R12696, EC 4.1.2.17). Catalysed by L-fuculose-phosphate aldolase: fucA (HKBS1_0763).
